Campylobacter_jejuni_subsp._jejuni_NCTC_11168_SEED_model (yw595/SEED): NAD and NADP cofactor biosynthesis global
Organism: Campylobacter jejuni subsp. jejuni NCTC 11168 = ATCC 700819
5 reactions and 5 genes.

1. Nicotinate D-ribonucleotide:pyrophosphate phosphoribosyltransferase, EC 2.4.2.11
   PPi + Nicotinate ribonucleotide <=> H+ + PRPP + Niacin  (cytosol)
   Genes: peg.203

2. ATP:NAD+ 2'-phosphotransferase, EC 2.7.1.23
   ATP + NAD <=> NADP + ADP  (cytosol)
   Genes: peg.602

3. ATP:nicotinamide-nucleotide adenylyltransferase, EC 2.7.7.18
   ATP + Nicotinate ribonucleotide <=> PPi + Deamido-NAD  (cytosol)
   Genes: peg.1323

4. Deamino-NAD+:ammonia ligase (AMP-forming), EC 6.3.1.5, 6.3.5.1
   ATP + NH3 + Deamido-NAD => NAD + PPi + AMP  (cytosol)
   Genes: peg.749

5. Nicotinamide amidohydrolase, EC 3.5.1.19, 3.5.1.4
   H2O + Nicotinamide => NH3 + Niacin  (cytosol)
   Genes: peg.108